One subsystem of Lactobacillus rhamnosus strain 870_LRHA (Tjmoutinho/Lactobacillus), a genome-scale metabolic model of Lacticaseibacillus rhamnosus: 11 reactions and 7 genes.
The model file names no subsystems; reactions are grouped by the subsystem or pathway that their identifiers have in BiGG, VMH, KEGG or MetaCyc, so a group may be only a fragment of its pathway.

1. 5-methyltetrahydrofolate:NADP+ oxidoreductase, EC 1.5.1.20
   NADP + 5-Methyltetrahydrofolate ⇌ NADPH + H+ + 5-10-Methylenetetrahydrofolate  (cytosol)
   Genes: 47715__SBML_DOTlSBML_DOT__peg_._2026

2. 5,10-methylenetetrahydrofolate:NADP+ oxidoreductase, EC 1.5.1.5
   NADP + 5-10-Methylenetetrahydrofolate ⇌ NADPH + 5-10-Methenyltetrahydrofolate  (cytosol)
   Genes: 47715__SBML_DOTlSBML_DOT__peg_._180 and 47715__SBML_DOTlSBML_DOT__peg_._180

3. 5,10-Methenyltetrahydrofolate 5-hydrolase(decyclizing), EC 3.5.4.9
   H2O + 5-10-Methenyltetrahydrofolate ⇌ H+ + 10-Formyltetrahydrofolate  (cytosol)
   Genes: 47715__SBML_DOTlSBML_DOT__peg_._2802 or (47715__SBML_DOTlSBML_DOT__peg_._180 and 47715__SBML_DOTlSBML_DOT__peg_._180)

4. Formate:tetrahydrofolate ligase (ADP-forming), EC 6.3.4.3
   ATP + Formate + Tetrahydrofolate ⇌ ADP + Phosphate + 10-Formyltetrahydrofolate  (cytosol)
   Genes: 47715__SBML_DOTlSBML_DOT__peg_._2802

5. rxn03005, EC 2.1.2.2
   2 H+ + Tetrahydrofolate + N-Formyl-GAR ⇌ H2O + 5-10-Methenyltetrahydrofolate + GAR  (cytosol)
   Genes: 47715__SBML_DOTlSBML_DOT__peg_._1234

6. S-Aminomethyldihydrolipoylprotein:(6S)-tetrahydrofolate aminomethyltransferase (ammonia-forming), EC 2.1.2.10
   H2O + 5-10-Methenyltetrahydrofolate ⇌ H+ + 5-Formyltetrahydrofolate  (cytosol)
   Genes: 47715__SBML_DOTlSBML_DOT__peg_._1234

7. 5-Formyltetrahydrofolate:L-glutamate N-formiminotransferase, EC 2.1.2.5
   L-Glutamate + 5-Formyltetrahydrofolate ⇌ H+ + Tetrahydrofolate + N-Formyl-L-glutamate  (cytosol)
   Genes: 47715__SBML_DOTlSBML_DOT__peg_._167

8. 5,6,7,8-Tetrahydrofolate:NADP+ oxidoreductase, EC 1.5.1.3
   NADP + Tetrahydrofolate ⇌ NADPH + H+ + Dihydrofolate  (cytosol)
   Genes: 47715__SBML_DOTlSBML_DOT__peg_._1533

9. Dihydrofolate:NADP+ oxidoreductase, EC 1.5.1.3
   NADP + Dihydrofolate ⇌ NADPH + H+ + Folate  (cytosol)
   Genes: 47715__SBML_DOTlSBML_DOT__peg_._1533

10. 5-Formyltetrahydrofolate cyclo-ligase (ADP-forming), EC 6.3.3.2
   ATP + 5-Formyltetrahydrofolate → ADP + Phosphate + 5-10-Methenyltetrahydrofolate  (cytosol)
   Genes: 47715__SBML_DOTlSBML_DOT__peg_._2476

11. 5-methyltetrahydrofolate:NAD+ oxidoreductase, EC 1.5.1.20
   NAD + 5-Methyltetrahydrofolate ⇌ NADH + H+ + 5-10-Methylenetetrahydrofolate  (cytosol)
   Genes: 47715__SBML_DOTlSBML_DOT__peg_._2026

Genes: 47715__SBML_DOTlSBML_DOT__peg_._2026, 47715__SBML_DOTlSBML_DOT__peg_._180, 47715__SBML_DOTlSBML_DOT__peg_._167, 47715__SBML_DOTlSBML_DOT__peg_._2802, 47715__SBML_DOTlSBML_DOT__peg_._2476, 47715__SBML_DOTlSBML_DOT__peg_._1234, 47715__SBML_DOTlSBML_DOT__peg_._1533

Subsystem: One carbon pool by folate